One subsystem of TBhypo3463 (joshamilton/Hamilton_acI_2017), a genome-scale metabolic model of an organism or community that the file does not name: 4 reactions and 7 genes.
The model file names no subsystems; reactions are grouped by the subsystem or pathway that their identifiers have in BiGG, VMH, KEGG or MetaCyc, so a group may be only a fragment of its pathway.

- Glycerone <-> Glycerone-phosphate in the cytosol. ATP:glycerone phosphotransferase (EC 2.7.1.29), encoded by TBhypo3463_CDS_2034.
- Glycerol <-> D-Glyceraldehyde in the cytosol. Glycerol:NAD+ oxidoreductase (EC 1.1.1.-, 1.1.1.1, 1.1.1.21), encoded by TBhypo3463_CDS_1599 or TBhypo3463_CDS_1598.
- D-Glyceraldehyde -> Glycerate in the cytosol. D-Glyceraldehyde:NAD+ oxidoreductase (EC 1.2.1.3), encoded by TBhypo3463_CDS_1890 or TBhypo3463_CDS_1918 or TBhypo3463_CDS_1889.
- Glycerol <-> Glycerol-3-phosphate in the cytosol. ATP:glycerol 3-phosphotransferase (EC 2.7.1.30), encoded by TBhypo3463_CDS_846.

Genes: TBhypo3463_CDS_2034, TBhypo3463_CDS_1599, TBhypo3463_CDS_1598, TBhypo3463_CDS_846, TBhypo3463_CDS_1890, TBhypo3463_CDS_1918, TBhypo3463_CDS_1889

Subsystem: Glycerolipid metabolism